Endocytosis in Saccharomyces cerevisiae S288C
Subsystem of yeast801 (daiki-ida/FastKnock), a genome-scale metabolic model of Saccharomyces cerevisiae S288C. It holds 24 reactions and 2 genes.

1. PI 4-P 5-kinase (1-16:0, 2-16:1), nucleus (r_2860), EC 2.7.1.68
   ATP + 1-phosphatidyl-1D-myo-inositol 4-phosphate (1-16:0, 2-16:1) -> ADP + H+ + 1-phosphatidyl-1D-myo-inositol 4,5-bisphosphate (1-16:0, 2-16:1)  (nucleus)
   Genes: MSS4
   Evidence: PMID 22345606

2. PI 4-P 5-kinase (1-16:1, 2-16:1), nucleus (r_2861), EC 2.7.1.68
   ATP + 1-phosphatidyl-1D-myo-inositol 4-phosphate (1-16:1, 2-16:1) -> ADP + H+ + 1-phosphatidyl-1D-myo-inositol 4,5-bisphosphate (1-16:1, 2-16:1)  (nucleus)
   Genes: MSS4
   Evidence: PMID 22345606

3. PI 4-P 5-kinase (1-18:0, 2-16:1), nucleus (r_2862), EC 2.7.1.68
   ATP + 1-phosphatidyl-1D-myo-inositol 4-phosphate (1-18:0, 2-16:1) -> ADP + H+ + 1-phosphatidyl-1D-myo-inositol 4,5-bisphosphate (1-18:0, 2-16:1)  (nucleus)
   Genes: MSS4
   Evidence: PMID 22345606

4. PI 4-P 5-kinase (1-18:1, 2-16:1), nucleus (r_2863), EC 2.7.1.68
   ATP + 1-phosphatidyl-1D-myo-inositol 4-phosphate (1-18:1, 2-16:1) -> ADP + H+ + 1-phosphatidyl-1D-myo-inositol 4,5-bisphosphate (1-18:1, 2-16:1)  (nucleus)
   Genes: MSS4
   Evidence: PMID 22345606

5. PI 4-P 5-kinase (1-16:0, 2-18:1), nucleus (r_2864), EC 2.7.1.68
   ATP + 1-phosphatidyl-1D-myo-inositol 4-phosphate (1-16:0, 2-18:1) -> ADP + H+ + 1-phosphatidyl-1D-myo-inositol 4,5-bisphosphate (1-16:0, 2-18:1)  (nucleus)
   Genes: MSS4
   Evidence: PMID 22345606

6. PI 4-P 5-kinase (1-16:1, 2-18:1), nucleus (r_2865), EC 2.7.1.68
   ATP + 1-phosphatidyl-1D-myo-inositol 4-phosphate (1-16:1, 2-18:1) -> ADP + H+ + 1-phosphatidyl-1D-myo-inositol 4,5-bisphosphate (1-16:1, 2-18:1)  (nucleus)
   Genes: MSS4
   Evidence: PMID 22345606

7. PI 4-P 5-kinase (1-18:0, 2-18:1), nucleus (r_2866), EC 2.7.1.68
   ATP + 1-phosphatidyl-1D-myo-inositol 4-phosphate (1-18:0, 2-18:1) -> ADP + H+ + 1-phosphatidyl-1D-myo-inositol 4,5-bisphosphate (1-18:0, 2-18:1)  (nucleus)
   Genes: MSS4
   Evidence: PMID 22345606

8. PI 4-P 5-kinase (1-18:1, 2-18:1), nucleus (r_2867), EC 2.7.1.68
   ATP + 1-phosphatidyl-1D-myo-inositol 4-phosphate (1-18:1, 2-18:1) -> ADP + H+ + 1-phosphatidyl-1D-myo-inositol 4,5-bisphosphate (1-18:1, 2-18:1)  (nucleus)
   Genes: MSS4
   Evidence: PMID 22345606

9. PI 4-P 5-kinase (1-16:0, 2-16:1), cell envelope (r_2868), EC 2.7.1.68
   ATP + 1-phosphatidyl-1D-myo-inositol 4-phosphate (1-16:0, 2-16:1) -> H+ + ADP + 1-phosphatidyl-1D-myo-inositol 4,5-bisphosphate (1-16:0, 2-16:1)  (cell envelope)
   Genes: MSS4
   Evidence: PMID 22345606

10. PI 4-P 5-kinase (1-16:1, 2-16:1), cell envelope (r_2869), EC 2.7.1.68
   ATP + 1-phosphatidyl-1D-myo-inositol 4-phosphate (1-16:1, 2-16:1) -> H+ + ADP + 1-phosphatidyl-1D-myo-inositol 4,5-bisphosphate (1-16:1, 2-16:1)  (cell envelope)
   Genes: MSS4
   Evidence: PMID 22345606

11. PI 4-P 5-kinase (1-18:0, 2-16:1), cell envelope (r_2870), EC 2.7.1.68
   ATP + 1-phosphatidyl-1D-myo-inositol 4-phosphate (1-18:0, 2-16:1) -> H+ + ADP + 1-phosphatidyl-1D-myo-inositol 4,5-bisphosphate (1-18:0, 2-16:1)  (cell envelope)
   Genes: MSS4
   Evidence: PMID 22345606

12. PI 4-P 5-kinase (1-18:1, 2-16:1), cell envelope (r_2871), EC 2.7.1.68
   ATP + 1-phosphatidyl-1D-myo-inositol 4-phosphate (1-18:1, 2-16:1) -> H+ + ADP + 1-phosphatidyl-1D-myo-inositol 4,5-bisphosphate (1-18:1, 2-16:1)  (cell envelope)
   Genes: MSS4
   Evidence: PMID 22345606

13. PI 4-P 5-kinase (1-16:0, 2-18:1), cell envelope (r_2872), EC 2.7.1.68
   ATP + 1-phosphatidyl-1D-myo-inositol 4-phosphate (1-16:0, 2-18:1) -> H+ + ADP + 1-phosphatidyl-1D-myo-inositol 4,5-bisphosphate (1-16:0, 2-18:1)  (cell envelope)
   Genes: MSS4
   Evidence: PMID 22345606

14. PI 4-P 5-kinase (1-16:1, 2-18:1), cell envelope (r_2873), EC 2.7.1.68
   ATP + 1-phosphatidyl-1D-myo-inositol 4-phosphate (1-16:1, 2-18:1) -> H+ + ADP + 1-phosphatidyl-1D-myo-inositol 4,5-bisphosphate (1-16:1, 2-18:1)  (cell envelope)
   Genes: MSS4
   Evidence: PMID 22345606

15. PI 4-P 5-kinase (1-18:0, 2-18:1), cell envelope (r_2874), EC 2.7.1.68
   ATP + 1-phosphatidyl-1D-myo-inositol 4-phosphate (1-18:0, 2-18:1) -> H+ + ADP + 1-phosphatidyl-1D-myo-inositol 4,5-bisphosphate (1-18:0, 2-18:1)  (cell envelope)
   Genes: MSS4
   Evidence: PMID 22345606

16. PI 4-P 5-kinase (1-18:1, 2-18:1), cell envelope (r_2875), EC 2.7.1.68
   ATP + 1-phosphatidyl-1D-myo-inositol 4-phosphate (1-18:1, 2-18:1) -> H+ + ADP + 1-phosphatidyl-1D-myo-inositol 4,5-bisphosphate (1-18:1, 2-18:1)  (cell envelope)
   Genes: MSS4
   Evidence: PMID 22345606

17. PC phospholipase D (1-16:0, 2-16:1), cell envelope (r_3104), EC 3.1.4.4
   phosphatidylcholine (1-16:0, 2-16:1) + H2O -> choline + H+ + phosphatidate (1-16:0, 2-16:1)  (cell envelope)
   Genes: SPO14
   Evidence: PMID 22345606

18. PC phospholipase D (1-16:1, 2-16:1), cell envelope (r_3105), EC 3.1.4.4
   H2O + phosphatidylcholine (1-16:1, 2-16:1) -> choline + H+ + phosphatidate (1-16:1, 2-16:1)  (cell envelope)
   Genes: SPO14
   Evidence: PMID 22345606

19. PC phospholipase D (1-18:0, 2-16:1), cell envelope (r_3106), EC 3.1.4.4
   H2O + phosphatidylcholine (1-18:0, 2-16:1) -> choline + H+ + phosphatidate (1-18:0, 2-16:1)  (cell envelope)
   Genes: SPO14
   Evidence: PMID 22345606

20. PC phospholipase D (1-18:1, 2-16:1), cell envelope (r_3107), EC 3.1.4.4
   H2O + phosphatidylcholine (1-18:1, 2-16:1) -> choline + H+ + phosphatidate (1-18:1, 2-16:1)  (cell envelope)
   Genes: SPO14
   Evidence: PMID 22345606

21. PC phospholipase D (1-16:0, 2-18:1), cell envelope (r_3108), EC 3.1.4.4
   H2O + phosphatidylcholine (1-16:0, 2-18:1) -> choline + H+ + phosphatidate (1-16:0, 2-18:1)  (cell envelope)
   Genes: SPO14
   Evidence: PMID 22345606

22. PC phospholipase D (1-16:1, 2-18:1), cell envelope (r_3109), EC 3.1.4.4
   H2O + phosphatidylcholine (1-16:1, 2-18:1) -> choline + H+ + phosphatidate (1-16:1, 2-18:1)  (cell envelope)
   Genes: SPO14
   Evidence: PMID 22345606

23. PC phospholipase D (1-18:0, 2-18:1), cell envelope (r_3110), EC 3.1.4.4
   H2O + phosphatidylcholine (1-18:0, 2-18:1) -> choline + H+ + phosphatidate (1-18:0, 2-18:1)  (cell envelope)
   Genes: SPO14
   Evidence: PMID 22345606

24. PC phospholipase D (1-18:1, 2-18:1), cell envelope (r_3111), EC 3.1.4.4
   H2O + phosphatidylcholine (1-18:1, 2-18:1) -> choline + H+ + phosphatidate (1-18:1, 2-18:1)  (cell envelope)
   Genes: SPO14
   Evidence: PMID 22345606